A KEGG organism pathway
Organism: Vreelandella aquamarina Althf1 (Prokaryotes > Bacteria > other Gammaproteobacteria > Vreelandella) (part 1 of 7)
Genes are placed on KEGG's reference pathway by orthology. The organism may not use every step.

[Reaction sequence 1 (genes listed for only part of it)]
1) Palmitoyl-CoA <=> trans-Hexadec-2-enoyl-CoA. Palmitoyl-CoA + FAD <=> trans-Hexadec-2-enoyl-CoA + FADH2 (R01279, EC 1.3.8.7, 1.3.8.8, 1.3.99.-). Catalysed by acyl-CoA dehydrogenase: HAALTHF_34120n, HAALTHF_36660n; long-chain-acyl-CoA dehydrogenase: hcaD (HAALTHF_44190n); acyl-CoA dehydrogenase: HAALTHF_40220n.
2) trans-Hexadec-2-enoyl-CoA <=> (S)-3-Hydroxyhexadecanoyl-CoA. (S)-3-Hydroxyhexadecanoyl-CoA <=> trans-Hexadec-2-enoyl-CoA + H2O (R04738, EC 4.2.1.17). Catalysed by enoyl-CoA hydratase: HAALTHF_13360n; 3-hydroxyacyl-CoA dehydrogenase / enoyl-CoA hydratase / 3-hydroxybutyryl-CoA epimerase: HAALTHF_43990n; enoyl-CoA hydratase: HAALTHF_36820n.
3) (S)-3-Hydroxyhexadecanoyl-CoA <=> 3-Oxopalmitoyl-CoA. (S)-3-Hydroxyhexadecanoyl-CoA + NAD+ <=> 3-Oxopalmitoyl-CoA + NADH + H+ (R04737, EC 1.1.1.35). Catalysed by 3-hydroxyacyl-CoA dehydrogenase / enoyl-CoA hydratase / 3-hydroxybutyryl-CoA epimerase: HAALTHF_43990n.
4) 3-Oxopalmitoyl-CoA <=> Tetradecanoyl-CoA + Acetyl-CoA. Tetradecanoyl-CoA + Acetyl-CoA <=> CoA + 3-Oxopalmitoyl-CoA (R03991, EC 2.3.1.16). Catalysed by acetyl-CoA acyltransferase: HAALTHF_13520n, HAALTHF_43960n.
5) Tetradecanoyl-CoA <=> trans-Tetradec-2-enoyl-CoA. Tetradecanoyl-CoA + FAD <=> trans-Tetradec-2-enoyl-CoA + FADH2 (R03990, EC 1.3.8.7, 1.3.8.8, 1.3.99.-). Catalysed by acyl-CoA dehydrogenase: HAALTHF_34120n, HAALTHF_36660n; long-chain-acyl-CoA dehydrogenase: hcaD; acyl-CoA dehydrogenase: HAALTHF_40220n.
6) trans-Tetradec-2-enoyl-CoA <=> (S)-3-Hydroxytetradecanoyl-CoA. (S)-3-Hydroxytetradecanoyl-CoA <=> trans-Tetradec-2-enoyl-CoA + H2O (R04740, EC 4.2.1.17). Catalysed by enoyl-CoA hydratase: HAALTHF_13360n; 3-hydroxyacyl-CoA dehydrogenase / enoyl-CoA hydratase / 3-hydroxybutyryl-CoA epimerase: HAALTHF_43990n; enoyl-CoA hydratase: HAALTHF_36820n.
7) (S)-3-Hydroxytetradecanoyl-CoA <=> 3-Oxotetradecanoyl-CoA. (S)-3-Hydroxytetradecanoyl-CoA + NAD+ <=> 3-Oxotetradecanoyl-CoA + NADH (R04739, EC 1.1.1.35). Catalysed by 3-hydroxyacyl-CoA dehydrogenase / enoyl-CoA hydratase / 3-hydroxybutyryl-CoA epimerase: HAALTHF_43990n.
8) 3-Oxotetradecanoyl-CoA <=> Lauroyl-CoA + Acetyl-CoA. Lauroyl-CoA + Acetyl-CoA <=> CoA + 3-Oxotetradecanoyl-CoA (R03858, EC 2.3.1.16). Catalysed by acetyl-CoA acyltransferase: HAALTHF_13520n, HAALTHF_43960n.
9) Lauroyl-CoA <=> 2-trans-Dodecenoyl-CoA. Lauroyl-CoA + FAD <=> 2-trans-Dodecenoyl-CoA + FADH2 (R03857, EC 1.3.8.7, 1.3.8.8, 1.3.99.-). Catalysed by acyl-CoA dehydrogenase: HAALTHF_34120n, HAALTHF_36660n; long-chain-acyl-CoA dehydrogenase: hcaD; acyl-CoA dehydrogenase: HAALTHF_40220n.
10) 2-trans-Dodecenoyl-CoA <=> (S)-3-Hydroxydodecanoyl-CoA. (S)-3-Hydroxydodecanoyl-CoA <=> 2-trans-Dodecenoyl-CoA + H2O (R04170, EC 4.2.1.17). Catalysed by enoyl-CoA hydratase: HAALTHF_13360n; 3-hydroxyacyl-CoA dehydrogenase / enoyl-CoA hydratase / 3-hydroxybutyryl-CoA epimerase: HAALTHF_43990n; enoyl-CoA hydratase: HAALTHF_36820n.
11) (S)-3-Hydroxydodecanoyl-CoA <=> 3-Oxododecanoyl-CoA. (S)-3-Hydroxydodecanoyl-CoA + NAD+ <=> 3-Oxododecanoyl-CoA + NADH + H+ (R04741, EC 1.1.1.35). Catalysed by 3-hydroxyacyl-CoA dehydrogenase / enoyl-CoA hydratase / 3-hydroxybutyryl-CoA epimerase: HAALTHF_43990n.
12) 3-Oxododecanoyl-CoA <=> Decanoyl-CoA + Acetyl-CoA. Decanoyl-CoA + Acetyl-CoA <=> CoA + 3-Oxododecanoyl-CoA (R04742, EC 2.3.1.16). Catalysed by acetyl-CoA acyltransferase: HAALTHF_13520n, HAALTHF_43960n.
13) Decanoyl-CoA <=> trans-Dec-2-enoyl-CoA. Decanoyl-CoA + FAD <=> trans-Dec-2-enoyl-CoA + FADH2 (R04754, EC 1.3.8.7, 1.3.8.8, 1.3.99.-). Catalysed by acyl-CoA dehydrogenase: HAALTHF_34120n, HAALTHF_36660n; long-chain-acyl-CoA dehydrogenase: hcaD; acyl-CoA dehydrogenase: HAALTHF_40220n.
14) trans-Dec-2-enoyl-CoA <=> (S)-Hydroxydecanoyl-CoA. (S)-Hydroxydecanoyl-CoA <=> trans-Dec-2-enoyl-CoA + H2O (R04744, EC 4.2.1.17). Catalysed by enoyl-CoA hydratase: HAALTHF_13360n; 3-hydroxyacyl-CoA dehydrogenase / enoyl-CoA hydratase / 3-hydroxybutyryl-CoA epimerase: HAALTHF_43990n; enoyl-CoA hydratase: HAALTHF_36820n.
15) (S)-Hydroxydecanoyl-CoA <=> 3-Oxodecanoyl-CoA. Reaction R04743. No gene is listed for this step.
16) 3-Oxodecanoyl-CoA <=> Octanoyl-CoA + Acetyl-CoA. Octanoyl-CoA + Acetyl-CoA <=> CoA + 3-Oxodecanoyl-CoA (R03778, EC 2.3.1.16). Catalysed by acetyl-CoA acyltransferase: HAALTHF_13520n, HAALTHF_43960n.
17) Octanoyl-CoA <=> trans-Oct-2-enoyl-CoA. Octanoyl-CoA + FAD <=> trans-Oct-2-enoyl-CoA + FADH2 (R03777, EC 1.3.8.7, 1.3.8.8, 1.3.99.-). Catalysed by acyl-CoA dehydrogenase: HAALTHF_34120n, HAALTHF_36660n; long-chain-acyl-CoA dehydrogenase: hcaD; acyl-CoA dehydrogenase: HAALTHF_40220n.
18) trans-Oct-2-enoyl-CoA <=> (S)-3-Hydroxyoctanoyl-CoA. (S)-3-Hydroxyoctanoyl-CoA <=> trans-Oct-2-enoyl-CoA + H2O (R04746, EC 4.2.1.17). Catalysed by enoyl-CoA hydratase: HAALTHF_13360n; 3-hydroxyacyl-CoA dehydrogenase / enoyl-CoA hydratase / 3-hydroxybutyryl-CoA epimerase: HAALTHF_43990n; enoyl-CoA hydratase: HAALTHF_36820n.
19) (S)-3-Hydroxyoctanoyl-CoA <=> 3-Oxooctanoyl-CoA. (S)-3-Hydroxyoctanoyl-CoA + NAD+ <=> 3-Oxooctanoyl-CoA + NADH + H+ (R04745, EC 1.1.1.35). Catalysed by 3-hydroxyacyl-CoA dehydrogenase / enoyl-CoA hydratase / 3-hydroxybutyryl-CoA epimerase: HAALTHF_43990n.
20) 3-Oxooctanoyl-CoA <=> Hexanoyl-CoA + Acetyl-CoA. Hexanoyl-CoA + Acetyl-CoA <=> CoA + 3-Oxooctanoyl-CoA (R04747, EC 2.3.1.16). Catalysed by acetyl-CoA acyltransferase: HAALTHF_13520n, HAALTHF_43960n.
21) Hexanoyl-CoA <=> trans-Hex-2-enoyl-CoA. Hexanoyl-CoA + FAD <=> trans-Hex-2-enoyl-CoA + FADH2 (R04751, EC 1.3.8.7, 1.3.8.8, 1.3.99.-). Catalysed by acyl-CoA dehydrogenase: HAALTHF_34120n, HAALTHF_36660n; long-chain-acyl-CoA dehydrogenase: hcaD; acyl-CoA dehydrogenase: HAALTHF_40220n.
22) trans-Hex-2-enoyl-CoA <=> (S)-Hydroxyhexanoyl-CoA. (S)-Hydroxyhexanoyl-CoA <=> trans-Hex-2-enoyl-CoA + H2O (R04749, EC 4.2.1.17). Catalysed by enoyl-CoA hydratase: HAALTHF_13360n; 3-hydroxyacyl-CoA dehydrogenase / enoyl-CoA hydratase / 3-hydroxybutyryl-CoA epimerase: HAALTHF_43990n.
23) (S)-Hydroxyhexanoyl-CoA <=> 3-Oxohexanoyl-CoA. (S)-Hydroxyhexanoyl-CoA + NAD+ <=> 3-Oxohexanoyl-CoA + NADH + H+ (R04748, EC 1.1.1.35). Catalysed by 3-hydroxyacyl-CoA dehydrogenase / enoyl-CoA hydratase / 3-hydroxybutyryl-CoA epimerase: HAALTHF_43990n.
24) 3-Oxohexanoyl-CoA <=> Butanoyl-CoA + Acetyl-CoA. Acetyl-CoA + Butanoyl-CoA <=> CoA + 3-Oxohexanoyl-CoA (R01177, EC 2.3.1.16, 2.3.1.9). Catalysed by acetyl-CoA C-acetyltransferase: atoB (HAALTHF_03870n), thlA (HAALTHF_44490n); acetyl-CoA acyltransferase: HAALTHF_13520n, HAALTHF_43960n.
25) Butanoyl-CoA <=> Crotonoyl-CoA. Butanoyl-CoA + FAD <=> FADH2 + Crotonoyl-CoA (R01175, EC 1.3.8.7, 1.3.99.-). Catalysed by acyl-CoA dehydrogenase: HAALTHF_34120n, HAALTHF_36660n; acyl-CoA dehydrogenase: HAALTHF_40220n.
26) Crotonoyl-CoA <=> (S)-3-Hydroxybutanoyl-CoA. (S)-3-Hydroxybutanoyl-CoA <=> Crotonoyl-CoA + H2O (R03026, EC 4.2.1.150, 4.2.1.17). Catalysed by enoyl-CoA hydratase: HAALTHF_13360n; short-chain-enoyl-CoA hydratase: crt (HAALTHF_48810n); 3-hydroxyacyl-CoA dehydrogenase / enoyl-CoA hydratase / 3-hydroxybutyryl-CoA epimerase: HAALTHF_43990n; enoyl-CoA hydratase: HAALTHF_36820n.
27) (S)-3-Hydroxybutanoyl-CoA <=> Acetoacetyl-CoA. (S)-3-Hydroxybutanoyl-CoA + NAD+ <=> Acetoacetyl-CoA + NADH + H+ (R01975, EC 1.1.1.35). Catalysed by 3-hydroxyacyl-CoA dehydrogenase / enoyl-CoA hydratase / 3-hydroxybutyryl-CoA epimerase: HAALTHF_43990n.
28) Acetoacetyl-CoA <=> Acetyl-CoA. 2 Acetyl-CoA <=> CoA + Acetoacetyl-CoA (R00238, EC 2.3.1.16, 2.3.1.9). Catalysed by acetyl-CoA C-acetyltransferase: atoB, thlA; acetyl-CoA acyltransferase: HAALTHF_13520n, HAALTHF_43960n.

[Reaction sequence 2]
1) Acetyl-CoA + Oxaloacetate <=> Citrate. Citrate + CoA <=> Acetyl-CoA + H2O + Oxaloacetate (R00351, EC 2.3.3.1, 2.3.3.5). Catalysed by citrate synthase: HAALTHF_48060n; 2-methylcitrate synthase: HAALTHF_45290n.
2) Citrate <=> Isocitrate. Citrate <=> cis-Aconitate + H2O (R01325, EC 4.2.1.3). Catalysed by aconitate hydratase: HAALTHF_17700n, HAALTHF_17710n; aconitate hydratase 2 / 2-methylisocitrate dehydratase: HAALTHF_35330n. Then: Isocitrate <=> cis-Aconitate + H2O (R01900, EC 4.2.1.3). Catalysed by aconitate hydratase: HAALTHF_17700n, HAALTHF_17710n; aconitate hydratase 2 / 2-methylisocitrate dehydratase: HAALTHF_35330n. Alternatively: Citrate <=> Isocitrate (R01324, EC 4.2.1.3). Catalysed by aconitate hydratase: HAALTHF_17700n, HAALTHF_17710n; aconitate hydratase 2 / 2-methylisocitrate dehydratase: HAALTHF_35330n.
3) Isocitrate <=> 2-Oxoglutarate. Isocitrate + NADP+ <=> Oxalosuccinate + NADPH + H+ (R01899, EC 1.1.1.42). Catalysed by isocitrate dehydrogenase: icd_2 (HAALTHF_47410n). Then: Oxalosuccinate <=> 2-Oxoglutarate + CO2 (R00268, EC 1.1.1.42). Catalysed by isocitrate dehydrogenase: icd_2. Alternatively: Isocitrate + NADP+ <=> 2-Oxoglutarate + CO2 + NADPH + H+ (R00267, EC 1.1.1.42). Catalysed by isocitrate dehydrogenase: icd_2. Alternatively: Isocitrate + NAD+ <=> 2-Oxoglutarate + CO2 + NADH + H+ (R00709, EC 1.1.1.41). Catalysed by isocitrate dehydrogenase (NAD+): icd_1 (HAALTHF_21970n).
4) 2-Oxoglutarate + Enzyme N6-(lipoyl)lysine => [Dihydrolipoyllysine-residue succinyltransferase] S-succinyldihydrolipoyllysine. 2-Oxoglutarate + Thiamin diphosphate <=> 3-Carboxy-1-hydroxypropyl-ThPP + CO2 (R00621, EC 1.2.4.2). Catalysed by 2-oxoglutarate dehydrogenase E1 component: sucA (HAALTHF_47980n). Then: 3-Carboxy-1-hydroxypropyl-ThPP + Enzyme N6-(lipoyl)lysine <=> [Dihydrolipoyllysine-residue succinyltransferase] S-succinyldihydrolipoyllysine + Thiamin diphosphate (R03316, EC 1.2.4.2). Catalysed by 2-oxoglutarate dehydrogenase E1 component: sucA. Alternatively: 2-Oxoglutarate + Enzyme N6-(lipoyl)lysine <=> [Dihydrolipoyllysine-residue succinyltransferase] S-succinyldihydrolipoyllysine + CO2 (R01700, EC 1.2.4.2). Catalysed by 2-oxoglutarate dehydrogenase E1 component: sucA.
5) [Dihydrolipoyllysine-residue succinyltransferase] S-succinyldihydrolipoyllysine => Succinyl-CoA + Enzyme N6-(dihydrolipoyl)lysine. Succinyl-CoA + Enzyme N6-(dihydrolipoyl)lysine <=> CoA + [Dihydrolipoyllysine-residue succinyltransferase] S-succinyldihydrolipoyllysine (R02570, EC 2.3.1.61). Catalysed by 2-oxoglutarate dehydrogenase E2 component (dihydrolipoamide succinyltransferase): sucB (HAALTHF_47970n).
6) Enzyme N6-(dihydrolipoyl)lysine <=> Enzyme N6-(lipoyl)lysine. Enzyme N6-(dihydrolipoyl)lysine + NAD+ <=> Enzyme N6-(lipoyl)lysine + NADH + H+ (R07618, EC 1.8.1.4). Catalysed by dihydrolipoyl dehydrogenase: lpdG (HAALTHF_47960n).
7) Succinyl-CoA <=> Succinate. ATP + Succinate + CoA <=> ADP + Orthophosphate + Succinyl-CoA (R00405, EC 6.2.1.5). Catalysed by succinyl-CoA synthetase alpha subunit: sucD (HAALTHF_47930n); succinyl-CoA synthetase beta subunit: HAALTHF_47940n.
8) Succinate <=> Fumarate. Quinone + Succinate <=> Hydroquinone + Fumarate (R02164, EC 1.3.5.1). Catalysed by succinate dehydrogenase flavoprotein subunit: HAALTHF_48000n, HAALTHF_48010n; succinate dehydrogenase iron-sulfur subunit: sdhB (HAALTHF_47990n); succinate dehydrogenase cytochrome b subunit: HAALTHF_48040n; succinate dehydrogenase membrane anchor subunit: sdhD (HAALTHF_48030n); succinate dehydrogenase flavoprotein subunit: HAALTHF_15450n; succinate dehydrogenase iron-sulfur subunit: frdB (HAALTHF_15470n); succinate dehydrogenase subunit C: HAALTHF_15480n; succinate dehydrogenase subunit D: HAALTHF_15490n.
9) Fumarate <=> (S)-Malate. (S)-Malate <=> Fumarate + H2O (R01082, EC 4.2.1.2). Catalysed by fumarate hydratase, class I: HAALTHF_38340n; fumarate hydratase, class II: HAALTHF_24550n, fumC (HAALTHF_34870n).
10) (S)-Malate <=> Oxaloacetate. (S)-Malate + NAD+ <=> Oxaloacetate + NADH + H+ (R00342, EC 1.1.1.37). Catalysed by malate dehydrogenase: mdh (HAALTHF_28950n). Alternatively: (S)-Malate + Quinone <=> Oxaloacetate + Hydroquinone (R00361, EC 1.1.5.4). Catalysed by malate dehydrogenase (quinone): mqo (HAALTHF_25680n).

[Reaction sequence 3]
1) Pyruvate <=> (S)-2-Acetolactate. (S)-2-Acetolactate + CO2 <=> 2 Pyruvate (R00226, EC 2.2.1.6). Catalysed by acetolactate synthase I/II/III large subunit: HAALTHF_16870n, HAALTHF_17900n, HAALTHF_17910n; acetolactate synthase I/III small subunit: ilvH (HAALTHF_17920n).
2) (S)-2-Acetolactate <=> 3-Hydroxy-3-methyl-2-oxobutanoic acid (R05071, EC 1.1.1.86). Catalysed by ketol-acid reductoisomerase: HAALTHF_17950n.
3) 3-Hydroxy-3-methyl-2-oxobutanoic acid => (R)-2,3-Dihydroxy-3-methylbutanoate. (R)-2,3-Dihydroxy-3-methylbutanoate + NADP+ <=> 3-Hydroxy-3-methyl-2-oxobutanoic acid + NADPH + H+ (R04440, EC 1.1.1.86). Catalysed by ketol-acid reductoisomerase: HAALTHF_17950n.
* Alternative to steps 2-3: (S)-2-Acetolactate => (R)-2,3-Dihydroxy-3-methylbutanoate. (R)-2,3-Dihydroxy-3-methylbutanoate + NADP+ <=> (S)-2-Acetolactate + NADPH + H+ (R04439, EC 1.1.1.86). Catalysed by ketol-acid reductoisomerase: HAALTHF_17950n.
4) (R)-2,3-Dihydroxy-3-methylbutanoate <=> 3-Methyl-2-oxobutanoic acid. (R)-2,3-Dihydroxy-3-methylbutanoate <=> 3-Methyl-2-oxobutanoic acid + H2O (R04441, EC 4.2.1.9). Catalysed by dihydroxy-acid dehydratase: HAALTHF_26470n, HAALTHF_28700n.
5) 3-Methyl-2-oxobutanoic acid <=> L-Valine. L-Valine + 2-Oxoglutarate <=> 3-Methyl-2-oxobutanoic acid + L-Glutamate (R01214, EC 2.6.1.42). Catalysed by branched-chain amino acid aminotransferase: HAALTHF_00900n.
6) New starting compound: 2-Oxobutanoate <=> (S)-2-Aceto-2-hydroxybutanoate. Pyruvate + 2-Oxobutanoate <=> (S)-2-Aceto-2-hydroxybutanoate + CO2 (R08648, EC 2.2.1.6). Catalysed by acetolactate synthase I/II/III large subunit: HAALTHF_16870n, HAALTHF_17900n, HAALTHF_17910n; acetolactate synthase I/III small subunit: ilvH.
7) (S)-2-Aceto-2-hydroxybutanoate <=> (R)-3-Hydroxy-3-methyl-2-oxopentanoate (R05069, EC 1.1.1.86). Catalysed by ketol-acid reductoisomerase: HAALTHF_17950n.
8) (R)-3-Hydroxy-3-methyl-2-oxopentanoate => (R)-2,3-Dihydroxy-3-methylpentanoate. (R)-2,3-Dihydroxy-3-methylpentanoate + NADP+ <=> (R)-3-Hydroxy-3-methyl-2-oxopentanoate + NADPH + H+ (R05068, EC 1.1.1.86). Catalysed by ketol-acid reductoisomerase: HAALTHF_17950n.
9) (R)-2,3-Dihydroxy-3-methylpentanoate <=> (S)-3-Methyl-2-oxopentanoic acid. (R)-2,3-Dihydroxy-3-methylpentanoate <=> (S)-3-Methyl-2-oxopentanoic acid + H2O (R05070, EC 4.2.1.9). Catalysed by dihydroxy-acid dehydratase: HAALTHF_26470n, HAALTHF_28700n.
10) (S)-3-Methyl-2-oxopentanoic acid <=> L-Isoleucine. L-Isoleucine + 2-Oxoglutarate <=> (S)-3-Methyl-2-oxopentanoic acid + L-Glutamate (R02199, EC 2.6.1.42). Catalysed by branched-chain amino acid aminotransferase: HAALTHF_00900n.

[Reaction sequence 4]
1) L-Glutamate <=> L-Glutamyl-tRNA(Glu). tRNA(Glu) + L-Glutamate + ATP <=> L-Glutamyl-tRNA(Glu) + Diphosphate + AMP (R05578, EC 6.1.1.17). Catalysed by glutamyl-tRNA synthetase: HAALTHF_48080n, HAALTHF_48090n.
2) L-Glutamyl-tRNA(Glu) <=> (S)-4-Amino-5-oxopentanoate. L-Glutamyl-tRNA(Glu) + NADPH + H+ <=> (S)-4-Amino-5-oxopentanoate + tRNA(Glu) + NADP+ (R04109, EC 1.2.1.70). Catalysed by glutamyl-tRNA reductase: HAALTHF_46340n, HAALTHF_46350n.
3) (S)-4-Amino-5-oxopentanoate <=> 5-Aminolevulinate. 5-Aminolevulinate <=> (S)-4-Amino-5-oxopentanoate (R02272, EC 5.4.3.8). Catalysed by glutamate-1-semialdehyde 2,1-aminomutase: HAALTHF_09490n.
4) 5-Aminolevulinate <=> Porphobilinogen. 2 5-Aminolevulinate <=> Porphobilinogen + 2 H2O (R00036, EC 4.2.1.24). Catalysed by porphobilinogen synthase: hemB (HAALTHF_19230n).
5) Porphobilinogen <=> Hydroxymethylbilane. 4 Porphobilinogen + H2O <=> Hydroxymethylbilane + 4 Ammonia (R00084, EC 2.5.1.61). Catalysed by hydroxymethylbilane synthase: HAALTHF_11290n, HAALTHF_11300n.
6) Hydroxymethylbilane <=> Uroporphyrinogen III. Hydroxymethylbilane <=> Uroporphyrinogen III + H2O (R03165, EC 4.2.1.75). Catalysed by uroporphyrinogen-III synthase: hemD (HAALTHF_11280n).
7) Uroporphyrinogen III <=> Coproporphyrinogen III. Uroporphyrinogen III <=> Coproporphyrinogen III + 4 CO2 (R03197, EC 4.1.1.37). Catalysed by uroporphyrinogen decarboxylase: hemE (HAALTHF_12280n).
8) Coproporphyrinogen III <=> Protoporphyrinogen IX. Coproporphyrinogen III + Oxygen <=> Protoporphyrinogen IX + 2 CO2 + 2 H2O (R03220, EC 1.3.3.3). Catalysed by coproporphyrinogen III oxidase: HAALTHF_00200n. Alternatively: Coproporphyrinogen III + 2 S-Adenosyl-L-methionine <=> Protoporphyrinogen IX + 2 CO2 + 2 L-Methionine + 2 5'-Deoxyadenosine (R06895, EC 1.3.98.3). Catalysed by oxygen-independent coproporphyrinogen III oxidase: hemN (HAALTHF_02640n), HAALTHF_20180n.
9) Protoporphyrinogen IX <=> Protoporphyrin. Protoporphyrinogen IX + 3 Acceptor <=> Protoporphyrin + 3 Reduced acceptor (R12605, EC 1.3.99.-). Catalysed by protoporphyrinogen IX oxidase: HAALTHF_09520n, HAALTHF_43530n.
10) Protoporphyrin <=> Heme. Protoporphyrin + Fe2+ <=> Heme + 2 H+ (R00310, EC 4.98.1.1). Catalysed by protoporphyrin/coproporphyrin ferrochelatase: HAALTHF_27350n.

[Reaction sequence 5]
1) L-Aspartate <=> 4-Phospho-L-aspartate. ATP + L-Aspartate <=> ADP + 4-Phospho-L-aspartate (R00480, EC 2.7.2.4). Catalysed by aspartate kinase: HAALTHF_52840n, HAALTHF_52850n.
2) 4-Phospho-L-aspartate <=> L-Aspartate 4-semialdehyde. L-Aspartate 4-semialdehyde + Orthophosphate + NADP+ <=> 4-Phospho-L-aspartate + NADPH + H+ (R02291, EC 1.2.1.11). Catalysed by aspartate-semialdehyde dehydrogenase: HAALTHF_34400n.
3) L-Aspartate 4-semialdehyde <=> (2S,4S)-4-Hydroxy-2,3,4,5-tetrahydrodipicolinate. L-Aspartate 4-semialdehyde + Pyruvate <=> (2S,4S)-4-Hydroxy-2,3,4,5-tetrahydrodipicolinate + H2O (R10147, EC 4.3.3.7). Catalysed by 4-hydroxy-tetrahydrodipicolinate synthase: HAALTHF_19740n.
4) (2S,4S)-4-Hydroxy-2,3,4,5-tetrahydrodipicolinate <=> 2,3,4,5-Tetrahydrodipicolinate. 2,3,4,5-Tetrahydrodipicolinate + NAD+ + H2O <=> (2S,4S)-4-Hydroxy-2,3,4,5-tetrahydrodipicolinate + NADH + H+ (R04198, EC 1.17.1.8). Catalysed by 4-hydroxy-tetrahydrodipicolinate reductase: dapB (HAALTHF_04120n). Alternatively: 2,3,4,5-Tetrahydrodipicolinate + NADP+ + H2O <=> (2S,4S)-4-Hydroxy-2,3,4,5-tetrahydrodipicolinate + NADPH + H+ (R04199, EC 1.17.1.8). Catalysed by 4-hydroxy-tetrahydrodipicolinate reductase: dapB.
5) 2,3,4,5-Tetrahydrodipicolinate <=> N-Succinyl-2-L-amino-6-oxoheptanedioate. Succinyl-CoA + 2,3,4,5-Tetrahydrodipicolinate + H2O <=> CoA + N-Succinyl-2-L-amino-6-oxoheptanedioate (R04365, EC 2.3.1.117). Catalysed by 2,3,4,5-tetrahydropyridine-2,6-dicarboxylate N-succinyltransferase: dapD (HAALTHF_01590n).
6) N-Succinyl-2-L-amino-6-oxoheptanedioate <=> N-Succinyl-LL-2,6-diaminoheptanedioate. N-Succinyl-LL-2,6-diaminoheptanedioate + 2-Oxoglutarate <=> N-Succinyl-2-L-amino-6-oxoheptanedioate + L-Glutamate (R04475, EC 2.6.1.17). Catalysed by acetylornithine/N-succinyldiaminopimelate aminotransferase: argD (HAALTHF_24880n), HAALTHF_54370n; N-succinyldiaminopimelate aminotransferase: HAALTHF_01570n.
7) N-Succinyl-LL-2,6-diaminoheptanedioate <=> LL-2,6-Diaminoheptanedioate. N-Succinyl-LL-2,6-diaminoheptanedioate + H2O <=> Succinate + LL-2,6-Diaminoheptanedioate (R02734, EC 3.5.1.18). Catalysed by succinyl-diaminopimelate desuccinylase: HAALTHF_01610n.
8) LL-2,6-Diaminoheptanedioate <=> meso-2,6-Diaminoheptanedioate (R02735, EC 5.1.1.7). Catalysed by diaminopimelate epimerase: HAALTHF_11380n.
9) meso-2,6-Diaminoheptanedioate <=> L-Lysine. meso-2,6-Diaminoheptanedioate <=> L-Lysine + CO2 (R00451, EC 4.1.1.20). Catalysed by diaminopimelate decarboxylase: lysA (HAALTHF_11370n).

[Reaction sequence 6]
1) Cob(II)yrinate a,c diamide <=> Adenosyl cobyrinate a,c diamide. 2 ATP + 2 Cob(II)yrinate a,c diamide + [Reduced NADPH---hemoprotein reductase] <=> 2 Triphosphate + 2 Adenosyl cobyrinate a,c diamide + [Oxidized NADPH---hemoprotein reductase] (R12184, EC 2.5.1.17). Catalysed by cob(I)alamin adenosyltransferase: HAALTHF_31090n, HAALTHF_31100n, cobO (HAALTHF_42350n).
2) Adenosyl cobyrinate a,c diamide <=> Adenosyl cobyrinate hexaamide. Adenosyl cobyrinate a,c diamide + 4 L-Glutamine + 4 ATP + 4 H2O <=> Adenosyl cobyrinate hexaamide + 4 L-Glutamate + 4 Orthophosphate + 4 ADP (R05225, EC 6.3.5.10). Catalysed by adenosylcobyric acid synthase: HAALTHF_42040n.
3) Adenosyl cobyrinate hexaamide <=> Adenosyl cobinamide. ATP + Adenosyl cobyrinate hexaamide + (R)-1-Aminopropan-2-ol <=> ADP + Orthophosphate + Adenosyl cobinamide (R07302, EC 6.3.1.10). Catalysed by adenosylcobinamide-phosphate synthase: HAALTHF_42530n, HAALTHF_42540n.
4) Adenosyl cobinamide <=> Adenosyl cobinamide phosphate. Adenosyl cobinamide + ATP <=> Adenosyl cobinamide phosphate + ADP (R05221, EC 2.7.1.156). Catalysed by adenosylcobinamide kinase / adenosylcobinamide-phosphate guanylyltransferase: HAALTHF_42450n, HAALTHF_42490n. Alternatively: Adenosyl cobinamide + GTP <=> Adenosyl cobinamide phosphate + GDP (R06558, EC 2.7.1.156). Catalysed by adenosylcobinamide kinase / adenosylcobinamide-phosphate guanylyltransferase: HAALTHF_42450n, HAALTHF_42490n.
* Alternative to steps 3-4: Adenosyl cobyrinate hexaamide <=> Adenosyl cobinamide phosphate. Adenosyl cobyrinate hexaamide + D-1-Aminopropan-2-ol O-phosphate + ATP <=> Adenosyl cobinamide phosphate + ADP + Orthophosphate (R06529, EC 6.3.1.10). Catalysed by adenosylcobinamide-phosphate synthase: HAALTHF_42530n, HAALTHF_42540n.
5) Adenosyl cobinamide phosphate <=> Adenosine-GDP-cobinamide. Adenosyl cobinamide phosphate + GTP <=> Adenosine-GDP-cobinamide + Diphosphate (R05222, EC 2.7.7.62). Catalysed by adenosylcobinamide kinase / adenosylcobinamide-phosphate guanylyltransferase: HAALTHF_42450n, HAALTHF_42490n.
6) New starting compound: Dimethylbenzimidazole <=> N1-(5-Phospho-alpha-D-ribosyl)-5,6-dimethylbenzimidazole. Nicotinate D-ribonucleotide + Dimethylbenzimidazole <=> Nicotinate + N1-(5-Phospho-alpha-D-ribosyl)-5,6-dimethylbenzimidazole + H+ (R04148, EC 2.4.2.21). Catalysed by nicotinate-nucleotide--dimethylbenzimidazole phosphoribosyltransferase: HAALTHF_42550n.
7) N1-(5-Phospho-alpha-D-ribosyl)-5,6-dimethylbenzimidazole <=> alpha-Ribazole. N1-(5-Phospho-alpha-D-ribosyl)-5,6-dimethylbenzimidazole + H2O <=> alpha-Ribazole + Orthophosphate (R04594, EC 3.1.3.73). Catalysed by alpha-ribazole phosphatase: HAALTHF_12170n, HAALTHF_42460n.
8) Adenosine-GDP-cobinamide + alpha-Ribazole <=> Cobamide coenzyme. Cobamide coenzyme + GMP <=> Adenosine-GDP-cobinamide + alpha-Ribazole (R05223, EC 2.7.8.26). Catalysed by adenosylcobinamide-GDP ribazoletransferase: HAALTHF_42470n.

[Reaction sequence 7]
1) GTP <=> 2,5-Diamino-6-(5-phospho-D-ribosylamino)pyrimidin-4(3H)-one. GTP + 4 H2O <=> Formate + 2,5-Diamino-6-(5-phospho-D-ribosylamino)pyrimidin-4(3H)-one + 2 Orthophosphate (R00425, EC 3.5.4.25). Catalysed by GTP cyclohydrolase II: ribA (HAALTHF_12290n), HAALTHF_28510n; 3,4-dihydroxy 2-butanone 4-phosphate synthase / GTP cyclohydrolase II: HAALTHF_28500n.
2) 2,5-Diamino-6-(5-phospho-D-ribosylamino)pyrimidin-4(3H)-one <=> 5-Amino-6-(5'-phosphoribosylamino)uracil. 2,5-Diamino-6-(5-phospho-D-ribosylamino)pyrimidin-4(3H)-one + H2O <=> 5-Amino-6-(5'-phosphoribosylamino)uracil + Ammonia (R03459, EC 3.5.4.26). Catalysed by diaminohydroxyphosphoribosylaminopyrimidine deaminase / 5-amino-6-(5-phosphoribosylamino)uracil reductase: HAALTHF_28480n, HAALTHF_28490n.
3) 5-Amino-6-(5'-phosphoribosylamino)uracil <=> 5-Amino-6-(5'-phospho-D-ribitylamino)uracil. 5-Amino-6-(5'-phospho-D-ribitylamino)uracil + NADP+ <=> 5-Amino-6-(5'-phosphoribosylamino)uracil + NADPH + H+ (R03458, EC 1.1.1.193). Catalysed by diaminohydroxyphosphoribosylaminopyrimidine deaminase / 5-amino-6-(5-phosphoribosylamino)uracil reductase: HAALTHF_28480n, HAALTHF_28490n.
4) 5-Amino-6-(5'-phospho-D-ribitylamino)uracil <=> 5-Amino-6-(1-D-ribitylamino)uracil. 5-Amino-6-(5'-phospho-D-ribitylamino)uracil + H2O <=> 5-Amino-6-(1-D-ribitylamino)uracil + Orthophosphate (R07280, EC 3.1.3.104). Catalysed by FMN hydrolase / 5-amino-6-(5-phospho-D-ribitylamino)uracil phosphatase: HAALTHF_11430n.
5) New starting compound: D-Ribulose 5-phosphate <=> L-3,4-Dihydroxybutan-2-one 4-phosphate. D-Ribulose 5-phosphate <=> L-3,4-Dihydroxybutan-2-one 4-phosphate + Formate (R07281, EC 4.1.99.12). Catalysed by 3,4-dihydroxy 2-butanone 4-phosphate synthase / GTP cyclohydrolase II: HAALTHF_28500n.
6) 5-Amino-6-(1-D-ribitylamino)uracil + L-3,4-Dihydroxybutan-2-one 4-phosphate <=> 6,7-Dimethyl-8-(D-ribityl)lumazine. 5-Amino-6-(1-D-ribitylamino)uracil + L-3,4-Dihydroxybutan-2-one 4-phosphate <=> 6,7-Dimethyl-8-(D-ribityl)lumazine + 2 H2O + Orthophosphate (R04457, EC 2.5.1.78). Catalysed by 6,7-dimethyl-8-ribityllumazine synthase: HAALTHF_16220n, ribH1 (HAALTHF_28520n).
7) 6,7-Dimethyl-8-(D-ribityl)lumazine <=> Riboflavin. 2 6,7-Dimethyl-8-(D-ribityl)lumazine <=> Riboflavin + 5-Amino-6-(1-D-ribitylamino)uracil (R00066, EC 2.5.1.9). Catalysed by riboflavin synthase: HAALTHF_34970n.
8) Riboflavin <=> FMN. ATP + Riboflavin <=> ADP + FMN (R00549, EC 2.7.1.26). Catalysed by riboflavin kinase / FMN adenylyltransferase: HAALTHF_17470n.
9) FMN <=> FAD. ATP + FMN <=> Diphosphate + FAD (R00161, EC 2.7.7.2). Catalysed by riboflavin kinase / FMN adenylyltransferase: HAALTHF_17470n.

[Reaction sequence 8 (genes listed for only part of it)]
1) 5-Phospho-alpha-D-ribose 1-diphosphate <=> 1-(5-Phospho-D-ribosyl)-ATP. 1-(5-Phospho-D-ribosyl)-ATP + Diphosphate <=> ATP + 5-Phospho-alpha-D-ribose 1-diphosphate (R01071, EC 2.4.2.17). Catalysed by ATP phosphoribosyltransferase: hisG (HAALTHF_32090n); ATP phosphoribosyltransferase regulatory subunit: hisZ (HAALTHF_31060n).
2) 1-(5-Phospho-D-ribosyl)-ATP <=> Phosphoribosyl-AMP. 1-(5-Phospho-D-ribosyl)-ATP + H2O <=> Phosphoribosyl-AMP + Diphosphate (R04035, EC 3.6.1.31). Catalysed by phosphoribosyl-ATP pyrophosphohydrolase: HAALTHF_19290n.
3) Phosphoribosyl-AMP <=> 5-(5-Phospho-D-ribosylaminoformimino)-1-(5-phosphoribosyl)-imidazole-4-carboxamide. Phosphoribosyl-AMP + H2O <=> 5-(5-Phospho-D-ribosylaminoformimino)-1-(5-phosphoribosyl)-imidazole-4-carboxamide (R04037, EC 3.5.4.19). Catalysed by phosphoribosyl-AMP cyclohydrolase: hisI (HAALTHF_37750n).
4) 5-(5-Phospho-D-ribosylaminoformimino)-1-(5-phosphoribosyl)-imidazole-4-carboxamide <=> N-(5'-Phospho-D-1'-ribulosylformimino)-5-amino-1-(5''-phospho-D-ribosyl)-4-imidazolecarboxamide (R04640, EC 5.3.1.16). Catalysed by phosphoribosylformimino-5-aminoimidazole carboxamide ribotide isomerase: hisA (HAALTHF_18090n).
5) N-(5'-Phospho-D-1'-ribulosylformimino)-5-amino-1-(5''-phospho-D-ribosyl)-4-imidazolecarboxamide <=> D-erythro-1-(Imidazol-4-yl)glycerol 3-phosphate. N-(5'-Phospho-D-1'-ribulosylformimino)-5-amino-1-(5''-phospho-D-ribosyl)-4-imidazolecarboxamide + L-Glutamine <=> D-erythro-1-(Imidazol-4-yl)glycerol 3-phosphate + 1-(5'-Phosphoribosyl)-5-amino-4-imidazolecarboxamide + L-Glutamate (R04558, EC 4.3.2.10). Catalysed by imidazole glycerol-phosphate synthase subunit HisF: hisF1 (HAALTHF_18080n); imidazole glycerol-phosphate synthase subunit HisH: hisH (HAALTHF_18100n).
6) D-erythro-1-(Imidazol-4-yl)glycerol 3-phosphate <=> 3-(Imidazol-4-yl)-2-oxopropyl phosphate. D-erythro-1-(Imidazol-4-yl)glycerol 3-phosphate <=> 3-(Imidazol-4-yl)-2-oxopropyl phosphate + H2O (R03457, EC 4.2.1.19). Catalysed by imidazoleglycerol-phosphate dehydratase: hisB (HAALTHF_18110n).
7) 3-(Imidazol-4-yl)-2-oxopropyl phosphate <=> L-Histidinol phosphate. L-Histidinol phosphate + 2-Oxoglutarate <=> 3-(Imidazol-4-yl)-2-oxopropyl phosphate + L-Glutamate (R03243, EC 2.6.1.9). Catalysed by histidinol-phosphate aminotransferase: hisC (HAALTHF_17980n), HAALTHF_54840n.
8) L-Histidinol phosphate <=> L-Histidinol. Reaction R03013. No gene is listed for this step.
9) L-Histidinol <=> L-Histidinal. L-Histidinol + NAD+ <=> L-Histidinal + NADH + H+ (R03012, EC 1.1.1.23). Catalysed by histidinol dehydrogenase: HAALTHF_32110n.
10) L-Histidinal <=> L-Histidine. L-Histidinal + H2O + NAD+ <=> L-Histidine + NADH + H+ (R01163, EC 1.1.1.23). Catalysed by histidinol dehydrogenase: HAALTHF_32110n.

[Reaction sequence 9]
1) Oxaloacetate + Propanoyl-CoA <=> 2-Methylcitrate. 2-Methylcitrate + CoA <=> Propanoyl-CoA + Oxaloacetate + H2O (R00931, EC 2.3.3.5). Catalysed by 2-methylcitrate synthase: HAALTHF_45290n.
2) 2-Methylcitrate <=> 2-Methyl-trans-aconitate. 2-Methylcitrate <=> 2-Methyl-trans-aconitate + H2O (R11263, EC 4.2.1.117). Catalysed by 2-methylcitrate dehydratase (2-methyl-trans-aconitate forming): HAALTHF_45270n.
3) 2-Methyl-trans-aconitate <=> (Z)-But-2-ene-1,2,3-tricarboxylate (R11264, EC 5.3.3.-). Catalysed by 2-methylaconitate isomerase: HAALTHF_45220n.
4) (Z)-But-2-ene-1,2,3-tricarboxylate <=> (2S,3R)-3-Hydroxybutane-1,2,3-tricarboxylate. (2S,3R)-3-Hydroxybutane-1,2,3-tricarboxylate <=> (Z)-But-2-ene-1,2,3-tricarboxylate + H2O (R04425, EC 4.2.1.99). Catalysed by aconitate hydratase 2 / 2-methylisocitrate dehydratase: HAALTHF_35330n.
5) (2S,3R)-3-Hydroxybutane-1,2,3-tricarboxylate <=> Succinate. (2S,3R)-3-Hydroxybutane-1,2,3-tricarboxylate <=> Pyruvate + Succinate (R00409, EC 4.1.3.30). Catalysed by isocitrate/methylisocitrate lyase: HAALTHF_47540n; methylisocitrate lyase: HAALTHF_45300n, HAALTHF_45310n.
6) Succinate <=> Fumarate. Reaction R02164 (HAALTHF_48000n, HAALTHF_48010n, sdhB, HAALTHF_48040n, sdhD, HAALTHF_15450n, frdB, HAALTHF_15480n, HAALTHF_15490n), as in step 8 of reaction sequence 2.
7) Fumarate <=> (S)-Malate. Reaction R01082 (HAALTHF_38340n, HAALTHF_24550n, fumC), as in step 9 of reaction sequence 2.
8) (S)-Malate <=> Oxaloacetate. Reaction R00342 (mdh), as in step 10 of reaction sequence 2. Alternatively: Reaction R00361 (mqo), as in step 10 of reaction sequence 2.

[Reaction sequence 10]
1) ADP <=> dADP. dADP + Thioredoxin disulfide + H2O <=> Thioredoxin + ADP (R02017, EC 1.17.4.1). Catalysed by ribonucleoside-diphosphate reductase alpha chain: HAALTHF_07200n, HAALTHF_07210n, nrdE (HAALTHF_33340n); ribonucleoside-diphosphate reductase beta chain: HAALTHF_33350n.
2) dADP <=> dATP. ATP + dADP <=> ADP + dATP (R01137, EC 2.7.4.6). Catalysed by nucleoside-diphosphate kinase: HAALTHF_55000n.
3) New starting compound: GDP <=> dGDP. dGDP + Thioredoxin disulfide + H2O <=> GDP + Thioredoxin (R02019, EC 1.17.4.1). Catalysed by ribonucleoside-diphosphate reductase alpha chain: HAALTHF_07200n, HAALTHF_07210n, nrdE; ribonucleoside-diphosphate reductase beta chain: HAALTHF_33350n.
4) dGDP <=> dGTP. ATP + dGDP <=> ADP + dGTP (R01857, EC 2.7.4.6). Catalysed by nucleoside-diphosphate kinase: HAALTHF_55000n.
5) New starting compound: CDP <=> dCDP. dCDP + Thioredoxin disulfide + H2O <=> Thioredoxin + CDP (R02024, EC 1.17.4.1). Catalysed by ribonucleoside-diphosphate reductase alpha chain: HAALTHF_07200n, HAALTHF_07210n, nrdE; ribonucleoside-diphosphate reductase beta chain: HAALTHF_33350n.
6) dCDP <=> dCTP. ATP + dCDP <=> ADP + dCTP (R02326, EC 2.7.4.6). Catalysed by nucleoside-diphosphate kinase: HAALTHF_55000n.
7) New starting compound: UDP <=> dUDP. dUDP + Thioredoxin disulfide + H2O <=> Thioredoxin + UDP (R02018, EC 1.17.4.1). Catalysed by ribonucleoside-diphosphate reductase alpha chain: HAALTHF_07200n, HAALTHF_07210n, nrdE; ribonucleoside-diphosphate reductase beta chain: HAALTHF_33350n.
8) dUDP <=> dUTP. ATP + dUDP <=> ADP + dUTP (R02331, EC 2.7.4.6). Catalysed by nucleoside-diphosphate kinase: HAALTHF_55000n.

[Reaction sequence 11]
1) Phosphoenolpyruvate + D-Erythrose 4-phosphate <=> 2-Dehydro-3-deoxy-D-arabino-heptonate 7-phosphate. Phosphoenolpyruvate + D-Erythrose 4-phosphate + H2O <=> 2-Dehydro-3-deoxy-D-arabino-heptonate 7-phosphate + Orthophosphate (R01826, EC 2.5.1.54). Catalysed by 3-deoxy-7-phosphoheptulonate synthase: aroF-2 (HAALTHF_01100n), HAALTHF_33530n.
2) 2-Dehydro-3-deoxy-D-arabino-heptonate 7-phosphate <=> 3-Dehydroquinate. 2-Dehydro-3-deoxy-D-arabino-heptonate 7-phosphate <=> 3-Dehydroquinate + Orthophosphate (R03083, EC 4.2.3.4). Catalysed by 3-dehydroquinate synthase: aroB (HAALTHF_54070n).
3) 3-Dehydroquinate <=> 3-Dehydroshikimate. 3-Dehydroquinate <=> 3-Dehydroshikimate + H2O (R03084, EC 4.2.1.10). Catalysed by 3-dehydroquinate dehydratase II: aroQ (HAALTHF_11200n).
4) 3-Dehydroshikimate <=> Shikimate. Shikimate + NADP+ <=> 3-Dehydroshikimate + NADPH + H+ (R02413, EC 1.1.1.25). Catalysed by shikimate dehydrogenase: HAALTHF_00160n, HAALTHF_00170n.
5) Shikimate <=> Shikimate 3-phosphate. ATP + Shikimate <=> ADP + Shikimate 3-phosphate (R02412, EC 2.7.1.71). Catalysed by shikimate kinase: HAALTHF_54080n.
6) Shikimate 3-phosphate <=> 5-O-(1-Carboxyvinyl)-3-phosphoshikimate. Phosphoenolpyruvate + Shikimate 3-phosphate <=> Orthophosphate + 5-O-(1-Carboxyvinyl)-3-phosphoshikimate (R03460, EC 2.5.1.19). Catalysed by cyclohexadieny/prephenate dehydrogenase / 3-phosphoshikimate 1-carboxyvinyltransferase: HAALTHF_39130n.
7) 5-O-(1-Carboxyvinyl)-3-phosphoshikimate <=> Chorismate. 5-O-(1-Carboxyvinyl)-3-phosphoshikimate <=> Chorismate + Orthophosphate (R01714, EC 4.2.3.5). Catalysed by chorismate synthase: HAALTHF_46670n.

This pathway is Metabolic pathways - Vreelandella aquamarina Althf1.
KEGG pathway haxi01100
Class: Pathway map
